Pyruvate metabolism in Limosilactobacillus fermentum
Subsystem of Lactobacillus fermentum strain 103 (Tjmoutinho/Lactobacillus), a genome-scale metabolic model of Limosilactobacillus fermentum. It holds 8 reactions and 16 genes.
The model file names no subsystems; reactions are grouped by the subsystem or pathway that their identifiers have in BiGG, VMH, KEGG or MetaCyc, so a group may be only a fragment of its pathway.

- 2 Cytochrome c3+ + D-Lactate ⇌ Pyruvate + 2 H+ + 2 Cytochrome c2+ in the cytosol. (R)-Lactate:ferricytochrome-c 2-oxidoreductase (EC 1.1.2.4), encoded by 1613_._167_._peg_._1346 or 1613_._167_._peg_._31 or 1613_._167_._peg_._801.
- NAD + D-Lactate ⇌ NADH + Pyruvate + H+ in the cytosol. (R)-Lactate:NAD+ oxidoreductase (EC 1.1.1.28), encoded by (1613_._167_._peg_._1346 or 1613_._167_._peg_._31 or 1613_._167_._peg_._801) or (1613_._167_._peg_._1346 or 1613_._167_._peg_._31 or 1613_._167_._peg_._801).
- 2 Cytochrome c3+ + L-Lactate ⇌ Pyruvate + 2 H+ + 2 Cytochrome c2+ in the cytosol. (S)-Lactate:ferricytochrome-c 2-oxidoreductase (EC 1.1.2.3), encoded by 1613_._167_._peg_._1193 or 1613_._167_._peg_._1194 or 1613_._167_._peg_._1848 or 1613_._167_._peg_._1908 or 1613_._167_._peg_._277 or 1613_._167_._peg_._379 or 1613_._167_._peg_._501.
- Oxaloacetate + H+ → CO2 + Pyruvate in the cytosol. oxaloacetate carboxy-lyase (pyruvate-forming) (EC 1.1.1.38, 1.1.1.40, 4.1.1.112), encoded by 1613_._167_._peg_._1219.
- NAD + L-Malate → NADH + CO2 + Pyruvate in the cytosol. (S)-malate:NAD+ oxidoreductase (decarboxylating) (EC 1.1.1.38, 1.1.1.39), encoded by 1613_._167_._peg_._1188.
- PPi + Acetate ⇌ Phosphate + Acetylphosphate in the cytosol. diphosphate:acetate phosphotransferase (EC 2.7.2.12), encoded by 1613_._167_._peg_._1681 or 1613_._167_._peg_._553.
- NADP + L-Malate → NADPH + CO2 + Pyruvate in the cytosol. (S)-Malate:NADP+ oxidoreductase(oxaloacetate-decarboxylating) (EC 1.1.1.40), encoded by 1613_._167_._peg_._1198.
- L-Lactate ⇌ Formate + Acetaldehyde in the cytosol. (S)-lactate acetaldehyde-lyase (formate-forming) (EC 4.1.2.36), encoded by 1613_._167_._peg_._1449.